# Cardiolipin Biosynthesis CL(i-14:0/15:0/18:0/25:0) (SMP0680880)

Organism: Rattus norvegicus
Category: Metabolite Pathway / Metabolic
Propagated by homology from SMP0233020

## Description
Cardiolipin (CL) is an important component of the inner mitochondrial membrane where it constitutes about 20% of the total lipid composition. It is essential for the optimal function of numerous enzymes that are involved in mitochondrial energy metabolism (Wikipedia). Cardiolipin biosynthesis occurs mainly in the mitochondria, but there also exists an alternative synthesis route for CDP-diacylglycerol that takes place in the endoplasmic reticulum. This second route may supplement this pathway. All membrane-localized enzymes are coloured dark green in the image. First, dihydroxyacetone phosphate (or glycerone phosphate) from glycolysis is used by the cytosolic enzyme glycerol-3-phosphate dehydrogenase [NAD(+)] to synthesize sn-glycerol 3-phosphate. Second, the mitochondrial outer membrane enzyme glycerol-3-phosphate acyltransferase esterifies an acyl-group to the sn-1 position of sn-glycerol 3-phosphate to form 1-acyl-sn-glycerol 3-phosphate (lysophosphatidic acid or LPA). Third, the enzyme 1-acyl-sn-glycerol-3-phosphate acyltransferase converts LPA into phosphatidic acid (PA or 1,2-diacyl-sn-glycerol 3-phosphate) by esterifying an acyl-group to the sn-2 position of the glycerol backbone. PA is then transferred to the inner mitochondrial membrane to continue cardiolipin synthesis. Fourth, magnesium-dependent phosphatidate cytidylyltransferase catalyzes the conversion of PA into CDP-diacylglycerol. Fifth, CDP-diacylglycerol--glycerol-3-phosphate 3-phosphatidyltransferase synthesizes phosphatidylglycerophosphate (PGP). Sixth, phosphatidylglycerophosphatase and protein-tyrosine phosphatase dephosphorylates PGP to form phosphatidylglycerol (PG). Last, cardiolipin synthase catalyzes the synthesis of cardiolipin by transferring a phosphatidyl group from a second CDP-diacylglycerol to PG. It requires a divalent metal cation cofactor.

## References
PMID 15057822, PMID 22673903, PMID 15489334, PMID 15632090